# Carbon fixation pathways in prokaryotes - Bifidobacterium animalis subsp. lactis DSM 10140
KEGG pathway blt00720
Organism: Bifidobacterium animalis subsp. lactis DSM 10140 (Prokaryotes > Bacteria > Actinomycetota > Bifidobacterium)
Genes are placed on KEGG's reference pathway by orthology. The organism may not use every step.
Class: Metabolism > Energy metabolism

Carbon fixation is an important pathway for autotrophs living in various environments. Plants and cyanobacteria fix CO2 as organic compounds using solar energy mainly by the reductive pentose phosphate cycle (also called Calvin cycle, Calvin-Benson cycle, or Calvin-Benson-Bassham cycle). There are, at least, five additional carbon fixation pathways known to exist in autotrophic bacteria and archaea, which differ in reducing compounds, energy source, and oxygen sensitivity of enzymes. (i) The reductive citric acid cycle (Arnon-Buchanan cycle) is found in microaerophiles and anaerobes, such as green sulfur bacteria. In one complete turn of this cycle, four molecules of CO2 are fixed by the enzymes that are sensitive to oxygen, resulting in the production of one molecule of oxaloacetate, which is itself an intermediate of the cycle. (ii) The reductive acetyl-CoA pathway (Wood-Ljungdahl pathway) is found in strictly anaerobic bacteria and archaea (Proteobacteria, Planctomycetes, Spirochaetes, and Euryarchaeota), some of which are methane-forming. A bifunctional enzyme, carbon monoxide dehydrogenase/acetyl-CoA synthase, catalyzes the reactions from CO2 to CO and from CO2 to a methyl group, and then to generate acetyl-CoA. (iii) The 3-hydroxypropionate bicycle is found in some green non-sulphur bacteria of the family Chloroflexaceae. In one complete turn of this bicycle, three molecules of bicarbonate are converted into one molecule of pyruvate. In addition, this bicycle provides the secondary benefit of useful intermediates for biosynthesis: acetyl-CoA, glyoxylate, and succinyl-CoA. (iv) The hydroxypropionate-hydroxybutyrate cycle is found in aerobic Crenarchaeota, Acidianus, Metallosphaera, and Sulfolobales. Some of the intermediates and the carboxylation reactions are the same as in the 3-hydroxypropionate bicycle. One complete turn of this cycle generates two molecules of acetyl-CoA, one of which is reutilized in the the cycle and the other is removed for cell material biosynthesis. (v) The dicarboxylate-hydroxybutyrate cycle was named after its intermediates: succinate (a kind of dicarboxylate) and hydroxybutyrate. This cycle has been found only in Ignicoccus hospitals, a strictly anaerobic hyperthermophilic archaea. Recent genome study suggests that this cycle may exist in Desulfurococcales (to which Ignicoccus belongs) and Thermoproteales (a taxon close to the origin of archaea). The first half of the cycle, from acetyl-CoA to succinate-CoA, corresponds to the reductive citric acid cycle and the latter half of the cycle, from succinate-CoA to two molecules of acetyl-CoA, corresponds to the hydroxypropionate-hydroxybutyrate cycle.

## Phosphate acetyltransferase-acetate kinase pathway, acetyl-CoA => acetate (module M00579, complete in this genome)
1. Acetyl-CoA <=> Acetyl phosphate. Acetyl-CoA + Orthophosphate <=> CoA + Acetyl phosphate (R00230, EC 2.3.1.8). Catalysed by phosphate acetyltransferase: Balat_0972.
2. Acetyl phosphate <=> Acetate. ATP + Acetate <=> ADP + Acetyl phosphate (R00315, EC 2.7.2.1). Catalysed by acetate kinase: Balat_0973.

## Further reactions
Succinate <=> Fumarate. Quinone + Succinate <=> Hydroquinone + Fumarate (R02164, EC 1.3.5.1). Catalysed by succinate dehydrogenase flavoprotein subunit: Balat_1068; succinate dehydrogenase iron-sulfur subunit: Balat_1069.
Phosphoenolpyruvate => Oxaloacetate. Orthophosphate + Oxaloacetate <=> H2O + Phosphoenolpyruvate + CO2 (R00345, EC 4.1.1.31). Catalysed by phosphoenolpyruvate carboxylase: Balat_0070.
Succinate => Succinyl-CoA. ATP + Succinate + CoA <=> ADP + Orthophosphate + Succinyl-CoA (R00405, EC 6.2.1.5). Catalysed by succinyl-CoA synthetase alpha subunit: Balat_0816; succinyl-CoA synthetase beta subunit: Balat_0817.
2-Oxoglutarate => Isocitrate. Isocitrate + NADP+ <=> 2-Oxoglutarate + CO2 + NADPH + H+ (R00267, EC 1.1.1.42). Catalysed by isocitrate dehydrogenase: Balat_0768.
Isocitrate => cis-Aconitate. Isocitrate <=> cis-Aconitate + H2O (R01900, EC 4.2.1.3). Catalysed by aconitate hydratase A / 2-methylisocitrate dehydratase: Balat_1134.
cis-Aconitate => Citrate. Citrate <=> cis-Aconitate + H2O (R01325, EC 4.2.1.3). Catalysed by aconitate hydratase A / 2-methylisocitrate dehydratase: Balat_1134.
Formate + Tetrahydrofolate => 10-Formyltetrahydrofolate. Tetrahydrofolate + Formate + ATP <=> ADP + Orthophosphate + 10-Formyltetrahydrofolate (R00943, EC 6.3.4.3). Catalysed by formate--tetrahydrofolate ligase: Balat_0228.
10-Formyltetrahydrofolate => 5,10-Methenyltetrahydrofolate. 5,10-Methenyltetrahydrofolate + H2O <=> 10-Formyltetrahydrofolate + H+ (R01655, EC 3.5.4.9). Catalysed by methylenetetrahydrofolate dehydrogenase (NADP+) / methenyltetrahydrofolate cyclohydrolase: Balat_0989.
5,10-Methenyltetrahydrofolate => 5,10-Methylenetetrahydrofolate. 5,10-Methylenetetrahydrofolate + NADP+ <=> 5,10-Methenyltetrahydrofolate + NADPH (R01220, EC 1.5.1.5). Catalysed by methylenetetrahydrofolate dehydrogenase (NADP+) / methenyltetrahydrofolate cyclohydrolase: Balat_0989.
5,10-Methylenetetrahydrofolate => 5-Methyltetrahydrofolate. 5-Methyltetrahydrofolate + NAD+ <=> 5,10-Methylenetetrahydrofolate + NADH + H+ (R07168, EC 1.5.1.54). Catalysed by methylenetetrahydrofolate reductase (NADH): Balat_0883.

## Modules complete in this genome
Phosphate acetyltransferase-acetate kinase pathway, acetyl-CoA => acetate (M00579)
